De Novo Triacylglycerol Biosynthesis TG(14:0/16:1(9Z)/24:0) (SMP0088048, PW089067)

Organism: Rattus norvegicus
Category: Metabolic

Reactions and transport:
1. NADH + Dihydroxyacetone phosphate + Hydrogen Ion => NAD + Glycerol 3-phosphate; catalyst: Glycerol-3-phosphate dehydrogenase [NAD(+)], cytoplasmic (Gpd1l)
2. Tetradecanoyl-CoA + Glycerol 3-phosphate => Coenzyme A + LPA(14:0/0:0); catalyst: Glycerol-3-phosphate acyltransferase 2, mitochondrial (Gpat2)
3. Transport: LPA(14:0/0:0) [Mitochondrial Outer Membrane] => LPA(14:0/0:0) [Endoplasmic Reticulum Membrane]
4. LPA(14:0/0:0) + Palmitoleyl-CoA => Coenzyme A + PA(14:0/16:1(9Z)); catalyst: 1-acylglycerol-3-phosphate O-acyltransferase 1
5. Water + PA(14:0/16:1(9Z)) => DG(14:0/16:1(9Z)/0:0) + Phosphate; catalyst: Lipin 2
6. Tetracosanoyl-CoA + DG(14:0/16:1(9Z)/0:0) => Coenzyme A + TG(14:0/16:1(9Z)/24:0); catalyst: Diacylglycerol O-acyltransferase (Dgat1)

Linked pathways:
Glycolysis via Dihydroxyacetone phosphate

Proteins:
Glycerol-3-phosphate dehydrogenase [NAD(+)] (Gpd1l, D3ZAP9); Glycerol-3-phosphate acyltransferase 2, mitochondrial (Gpat2, D3ZI76); 1-acylglycerol-3-phosphate O-acyltransferase 1; Lipin 2; Diacylglycerol O-acyltransferase 1 (Dgat1, Q9ERM3)

Metabolites:
Coenzyme A; DG(14:0/16:1(9Z)/0:0); Dihydroxyacetone phosphate; Glycerol 3-phosphate; Hydrogen Ion; LPA(14:0/0:0); NAD; NADH; PA(14:0/16:1(9Z)); Palmitoleyl-CoA; Phosphate; TG(14:0/16:1(9Z)/24:0); Tetracosanoyl-CoA; Tetradecanoyl-CoA; Water

Description:
A triglyceride (TG, triacylglycerol, TAG, or triacylglyceride) is an ester derived from glycerol and three fatty acids. Triglycerides are the main constituents of body fat in humans and other animals, as well as vegetable fat. They are also present in the blood to enable the bidirectional transference of adipose fat and blood glucose from the liver, and are a major component of human skin oils (Wikipedia). De novo biosynthesis of triglycerides is also known as the phosphatidic acid pathway, and it is mainly associated with the liver and adipose tissue. All membrane-localized enzymes are coloured dark green in the image. First, dihydroxyacetone phosphate (or glycerone phosphate) from glycolysis is used by the cytosolic enzyme glycerol-3-phosphate dehydrogenase [NAD(+)] to synthesize sn-glycerol 3-phosphate. Second, the mitochondrial outer membrane enzyme glycerol-3-phosphate acyltransferase esterifies an acyl-group to the sn-1 position of sn-glycerol 3-phosphate to form 1-acyl-sn-glycerol 3-phosphate (lysophosphatidic acid or LPA). The next three steps are localized to the endoplasmic reticulum membrane. The enzyme 1-acyl-sn-glycerol-3-phosphate acyltransferase converts LPA into phosphatidic acid (1,2-diacyl-sn-glycerol 3-phosphate) by esterifying an acyl-group to the sn-2 position of the glycerol backbone. Next, magnesium-dependent phosphatidate phosphatase catalyzes the conversion of phosphatidic acid into diacylglycerol. Last, the enzyme diacylglycerol O-acyltransferase synthesizes triacylglycerol from diacylglycerol and a fatty acyl-CoA.